HOT1A3_Majority_nogap_model_SEED_model (wosnat/HOT1A3-model), a genome-scale metabolic model of an organism or community that the file does not name: subsystems with one or two reactions
The model file names no subsystems; reactions are grouped by the subsystem or pathway that their identifiers have in BiGG, VMH, KEGG or MetaCyc, so a group may be only a fragment of its pathway.

glycerol degradation I
1. glycerol transport in/out via diffusion reversible
   Glycerol [cytosol_0] ⇌ Glycerol [extracellular_0]
   Genes: ACZ81_RS15830

Carbon fixation in photosynthetic organisms
1. Sedoheptulose 1,7-bisphosphate D-glyceraldehyde-3-phosphate-lyase, EC 4.1.2.-, 4.1.2.13
   Sedoheptulose 1,7-bisphosphate ⇌ Glycerone-phosphate + D-Erythrose4-phosphate  (cytosol_0)
   Genes: ACZ81_RS03955
2. ATP:D-ribulose-5-phosphate 1-phosphotransferase, EC 2.7.1.19
   ATP + D-Ribulose5-phosphate → ADP + H+ + D-Ribulose 1,5-bisphosphate  (cytosol_0)
   Genes: ACZ81_RS19230

1,3-propanediol biosynthesis (engineered)
1. D-glucose transport in via proton symport
   D-Glucose [extracellular_0] + H+ [extracellular_0] → D-Glucose [cytosol_0] + H+ [cytosol_0]
   Genes: ACZ81_RS15425

ATP biosynthesis
1. F1 ATPase, EC 3.6.3.14, 7.1.2.2
   ADP [cytosol_0] + Phosphate [cytosol_0] + 4 H+ [extracellular_0] ⇌ H2O [cytosol_0] + ATP [cytosol_0] + 3 H+ [cytosol_0]
   Genes: ACZ81_RS19870 or ACZ81_RS19850 or ACZ81_RS19875 or ACZ81_RS19840 or ACZ81_RS19860 or ACZ81_RS19855 or ACZ81_RS05180 or ACZ81_RS19865 or ACZ81_RS19835 or ACZ81_RS19845

aerobic respiration I (cytochrome c)
1. dihydronicotinamide adenine dinucleotide coenzyme Q reductase, EC 1.6.5.2, 1.6.5.3, 1.6.5.9
   NADH + H+ + Ubiquinone-8 → NAD + Ubiquinol-8  (cytosol_0)
   Genes: ACZ81_RS18785 or ACZ81_RS07735 or ACZ81_RS08980

superpathway of cytosolic glycolysis (plants), pyruvate dehydrogenase and TCA cycle
1. 2 Oxoglutarate dehydrogenase complex, EC 1.2.1.M9, 1.2.4.2, 1.8.1.4
   NAD + CoA + 2-Oxoglutarate → NADH + CO2 + Succinyl-CoA  (cytosol_0)
   Genes: ACZ81_RS09795 or ACZ81_RS09800

methylglyoxal degradation VI
1. Propane 1 2 diol NAD plus oxidoreductase, EC 1.1.1.77
   NAD + (R)-1,2-Propanediol ⇌ NADH + H+ + D-Lactaldehyde  (cytosol_0)
   Genes: ACZ81_RS07000

Biosynthesis of siderophore group nonribosomal peptides
1. Isochorismate pyruvate-hydrolase, EC 3.3.2.1
   H2O + Isochorismate → Pyruvate + 2,3-Dihydroxy-2,3-dihydrobenzoate  (cytosol_0)
   Genes: ACZ81_RS12430 or ACZ81_RS12425

superpathway of (Kdo)2-lipid A biosynthesis
1. D arabinose 5 phosphate aldose ketose isomerase, EC 5.3.1.13
   D-Arabinose5-phosphate ⇌ D-Ribulose5-phosphate  (cytosol_0)
   Genes: ACZ81_RS03755

Stilbenoid, diarylheptanoid and gingerol biosynthesis
1. UDP-glucose:curcumin glucosyltransferase, EC 2.4.1.-
   UDP-glucose + Curcumin ⇌ UDP + Curcumin monoglucoside  (cytosol_0)
   Genes: ACZ81_RS19380
2. UDP-glucose:curcumin-monoglucoside glucosyltransferase, EC 2.4.1.-
   UDP-glucose + Curcumin monoglucoside ⇌ UDP + Curcumin diglucoside  (cytosol_0)
   Genes: ACZ81_RS19380

(aminomethyl)phosphonate degradation
1. diphosphate phosphohydrolase, EC 3.6.1.1
   H2O + PPi → 2 Phosphate + H+  (cytosol_0)
   Genes: ACZ81_RS00895

tetrahydromonapterin biosynthesis
1. dihydroneopterin triphosphate 2'-epimerase, EC 5.-.-.-, 5.1.99.7
   7,8-Dihydroneopterin 3'-triphosphate ⇌ dihydromonapterin-triphosphate  (cytosol_0)
   Genes: ACZ81_RS06855

Ascorbate and aldarate metabolism
1. UDP-glucuronate glucuronohydrolase, EC 2.4.1.17, 3.2.1.-
   H2O + UDPglucuronate ⇌ UDP + Glucuronate  (cytosol_0)
   Genes: ACZ81_RS05035
2. rxn07493, EC 2.7.7.-, 2.7.7.69
   Phosphate + H+ + GDP-L-galactose ⇌ GDP + L-Galactose 1-phosphate  (cytosol_0)
   Genes: ACZ81_RS04530

Lipid A-core biosynthesis (E. coli K-12)
1. heptosyltransferase I (LPS core synthesis), EC 2.4.-.-
   3 H+ + kdo2-lipid a + ADP-L-glycero-D-manno-heptose ⇌ ADP + heptosyl-kdo2-lipidA  (cytosol_0)
   Genes: ACZ81_RS17170 or ACZ81_RS17065 or ACZ81_RS13805 or ACZ81_RS13780 or ACZ81_RS08080 or ACZ81_RS04720 or ACZ81_RS08205 or ACZ81_RS13815

Xylene degradation
1. 2 Hydroxy 5 methyl cis cis muconate 2 Oxo 5 methyl cis muconate isomerase, EC 5.3.2.-
   2-Hydroxy-5-methyl-cis,cis-muconate ⇌ 2-Oxo-5-methyl-cis-muconate  (cytosol_0)
   Genes: ACZ81_RS10925
2. 1 6 dihydroxy 5 methylcyclohexa 2 4 dienecarboxylate NAD plus oxidoreductase decarboxylating, EC 1.3.1.-
   NAD + 1,2-Dihydroxy-3-methylcyclohexa-3,5-dienecarboxylate → NADH + CO2 + 3-Methylcatechol  (cytosol_0)
   Genes: ACZ81_RS19190 or ACZ81_RS06825

Zeatin biosynthesis
1. rxn07864, EC 2.4.1.-
   UDP-glucose + Zeatin ⇌ UDP + trans-Zeatin-7-beta-D-glucoside  (cytosol_0)
   Genes: ACZ81_RS19380
2. rxn07865, EC 2.4.1.-
   UDP-glucose + Dihydrozeatin ⇌ UDP + Dihydrozeatin-O-glucoside  (cytosol_0)
   Genes: ACZ81_RS19380

Brassinosteroid biosynthesis
1. Campest-4-en-3-one,NADPH:steroid 5alpha-reductase, EC 1.3.1.-, 1.3.99.-
   NADPH + H+ + Campest-4-en-3-one ⇌ NADP + 5alpha-Campestan-3-one  (cytosol_0)
   Genes: ACZ81_RS06825 or ACZ81_RS19190
2. 22alpha-Hydroxy-campest-4-en-3-one,NADPH:steroid 5alpha-reductase, EC 1.3.1.-, 1.3.99.-
   NADPH + H+ + 22alpha-Hydroxy-campest-4-en-3-one ⇌ NADP + 22alpha-Hydroxy-5alpha-campestan-3-one  (cytosol_0)
   Genes: ACZ81_RS19190 or ACZ81_RS06825

Insect hormone biosynthesis
1. rxn11537, EC 2.1.1.-
   S-Adenosyl-L-methionine + Juvenile hormone III acid ⇌ S-Adenosyl-homocysteine + Juvenile hormone III  (cytosol_0)
   Genes: ACZ81_RS08365

DDT degradation
1. rxn03567, EC 1.3.1.-
   NAD + cis-2,3-Dihydrodiol DDT ⇌ NADH + H+ + 2,3-Dihydroxy DDT  (cytosol_0)
   Genes: ACZ81_RS19190 or ACZ81_RS06825
2. rxn03568, EC 1.3.1.-
   NADP + cis-2,3-Dihydrodiol DDT ⇌ NADPH + H+ + 2,3-Dihydroxy DDT  (cytosol_0)
   Genes: ACZ81_RS19190 or ACZ81_RS06825

Glycosphingolipid biosynthesis - ganglio series
1. N Acetyl D galactosaminyl N acetylneuraminyl D galactosyl D glucosylceramide N acetylhexosaminohydrolase, EC 3.2.1.52
   H2O + GM2 ⇌ N-Acetyl-D-chondrosamine + GM3  (cytosol_0)
   Genes: ACZ81_RS14495

Penicillin and cephalosporin biosynthesis
1. Penicillin amidohydrolase, EC 3.5.1.11
   H2O + Penam ⇌ Carboxylic acid + H+ + 6-Aminopenicillanate  (cytosol_0)
   Genes: ACZ81_RS08135
2. Penicillin hydrolase, EC 3.5.2.6
   H2O + Penam ⇌ H+ + Penicilloic acid  (cytosol_0)
   Genes: ACZ81_RS18885 or ACZ81_RS12690

Butirosin and neomycin biosynthesis
1. FMNH2:NAD+ oxidoreductase, EC 1.5.1.-, 1.5.1.29, 1.5.1.39
   NADH + FMN + 2 H+ → NAD + FMNH2  (cytosol_0)
   Genes: ACZ81_RS17435 or ACZ81_RS19165 or ACZ81_RS16585
2. FMNH2:NADP+ oxidoreductase, EC 1.5.1.-, 1.5.1.29, 1.5.1.38
   NADPH + FMN + 2 H+ → NADP + FMNH2  (cytosol_0)
   Genes: ACZ81_RS19165

Tropane, piperidine and pyridine alkaloid biosynthesis
1. cocaine benzoylhydrolase, EC 3.1.1.1, 3.1.1.84
   H2O + Cocaine ⇌ H+ + Benzoate + Methyl ecgonine  (cytosol_0)
   Genes: ACZ81_RS00530

glycine betaine biosynthesis IV (from glycine)
1. S-adenosyl-L-methionine:sarcosine N-methyltransferase, EC 2.1.1.-, 2.1.1.156, 2.1.1.157
   S-Adenosyl-L-methionine + Sarcosine ⇌ S-Adenosyl-homocysteine + H+ + Dimethylglycine  (cytosol_0)
   Genes: ACZ81_RS08365
2. S-adenosyl-L-methionine:N,N-dimethylglycine N-methyltransferase, EC 2.1.1.-, 2.1.1.157, 2.1.1.161
   S-Adenosyl-L-methionine + Dimethylglycine ⇌ S-Adenosyl-homocysteine + H+ + BET  (cytosol_0)
   Genes: ACZ81_RS08365

Carbon fixation pathways in prokaryotes
1. propanoyl CoA NADP plus 2 oxidoreductase, EC 1.3.1.-, 1.3.1.84
   NADPH + Acrylyl-CoA ⇌ NADP + Propionyl-CoA  (cytosol_0)
   Genes: ACZ81_RS06825 or ACZ81_RS12215 or ACZ81_RS19190

rutin degradation
1. quercetin:oxygen 2,3-oxidoreductase (decyclizing), EC 1.13.11.24
   O2 + H+ + Quercetin → CO + 2-Protocatechoylphloroglucinolcarboxylate  (cytosol_0)
   Genes: ACZ81_RS10505

ketogluconate metabolism
1. 2-dehydro-L-idonate:NADP+ 5-oxidoreductase, EC 1.1.1.346
   NADP + L-Sorbosonate ⇌ NADPH + H+ + 2,5-diketo-D-gluconate  (cytosol_0)
   Genes: ACZ81_RS06945 or ACZ81_RS05660

superoxide radicals degradation
1. Superoxide:superoxide oxidoreductase, EC 1.15.1.1
   O2 + H2O2 → 2 H+ + 2 O2-  (cytosol_0)
   Genes: ACZ81_RS14985 or ACZ81_RS05890 or ACZ81_RS02695

superpathway of chorismate metabolism
1. GTP 7,8-8,9-dihydrolase, EC 3.5.4.16
   H2O + GTP → Formate + H+ + 7,8-Dihydroneopterin 3'-triphosphate  (cytosol_0)
   Genes: ACZ81_RS18145 or ACZ81_RS18665

superpathway of fatty acid biosynthesis initiation (E. coli)
1. malonyl acyl carrier protein carboxy lyase, EC 2.3.1.-, 2.3.1.41, 4.1.1.-
   Malonyl-acyl-carrierprotein- → CO2 + Acetyl-ACP  (cytosol_0)
   Genes: ACZ81_RS13790 or ACZ81_RS05590 or ACZ81_RS04785 or ACZ81_RS05380

unsaturated, even numbered fatty acid beta-oxidation
1. rxn03874, EC 4.2.1.119, 4.2.1.17, 4.2.1.55
   H2O + H+ + Crotonyl-CoA ⇌ 3-Hydroxybutanoyl-CoA  (cytosol_0)
   Genes: ACZ81_RS08710

Retinol metabolism
1. Retinyl-palmitate palmitohydrolase, EC 3.1.1.-, 3.1.1.1, 3.1.1.21
   H2O + Retinol palmitate ⇌ H+ + Palmitate + Retinol  (cytosol_0)
   Genes: ACZ81_RS00530
2. Retinol:NAD+ oxidoreductase, EC 1.1.1.1, 1.1.1.105
   NAD + Retinol ⇌ NADH + H+ + Retinal  (cytosol_0)
   Genes: ACZ81_RS02770 or ACZ81_RS01595 or ACZ81_RS11285 or ACZ81_RS08955 or ACZ81_RS15785 or ACZ81_RS07000

Puromycin biosynthesis
1. rxn03938, EC 1.-.-.-
   ATP + NAD → NADH + H+ + 3'-Keto-3'-deoxy-ATP  (cytosol_0)
   Genes: ACZ81_RS05655

gallate degradation II
1. rxn03050, EC 4.2.1.-, 4.2.1.83
   4-Carboxy-4-hydroxy-2-oxoadipate ⇌ H2O + 4-Carboxy-2-hydroxy-cis,cis-muconate  (cytosol_0)
   Genes: ACZ81_RS00075

glycerol degradation V
1. Phosphoenolpyruvate:glycerone phosphotransferase, EC 2.7.1.121
   Phosphoenolpyruvate + Glycerone ⇌ Pyruvate + Glycerone-phosphate  (cytosol_0)
   Genes: ACZ81_RS03710

D-Glutamine and D-glutamate metabolism
1. UDP-N-acetylmuramate:L-alanine ligase (ADP-forming), EC 6.3.2.8
   ATP + L-Alanine + UDP-MurNAc → ADP + Phosphate + H+ + UDP-N-acetylmuramoyl-L-alanine  (cytosol_0)
   Genes: ACZ81_RS14760
2. UDP-N-acetylmuramoyl-L-alanine:D-glutamate ligase(ADP-forming), EC 6.3.2.9
   ATP + D-Glutamate + UDP-N-acetylmuramoyl-L-alanine → ADP + Phosphate + H+ + UDP-N-acetylmuramoyl-L-alanyl-D-glutamate  (cytosol_0)
   Genes: ACZ81_RS14775

Phosphonate and phosphinate metabolism
1. acetyl-CoA:demethylphosphinothricin N-acetyltransferase, EC 2.3.1.-, 2.3.1.183
   Acetyl-CoA + Demethylphosphinothricin → CoA + N-Adpt  (cytosol_0)
   Genes: ACZ81_RS05590 or ACZ81_RS04785 or ACZ81_RS13790 or ACZ81_RS05380

4-hydroxyphenylacetate degradation
1. rxn03347, EC 4.2.1.-
   H2O + 2-Hydroxyhepta-2,4-dienedioate ⇌ 4-Hydroxy-2-ketopimelate  (cytosol_0)
   Genes: ACZ81_RS00075
2. rxn02882, EC 4.2.1.-, 4.2.1.163
   H2O + 2-Oxohept-3-enedioate ⇌ 4-Hydroxy-2-ketopimelate  (cytosol_0)
   Genes: ACZ81_RS00075

Steroid biosynthesis
1. cholesterol ester acylhydrolase, EC 3.1.1.13
   H2O + Cholesterol ester ⇌ Carboxylic acid + H+ + Cholesterol  (cytosol_0)
   Genes: ACZ81_RS12525

Diterpenoid biosynthesis
1. benzoyl-CoA:3'-N-debenzoyltaxol 3'-N-benzoyltransferase, EC 2.3.1.-
   Benzoyl-CoA + 3'-N-Debenzoyltaxol → CoA + H+ + Paclitaxel  (cytosol_0)
   Genes: ACZ81_RS05380 or ACZ81_RS05590 or ACZ81_RS04785 or ACZ81_RS13790

superpathway of seleno-compound metabolism
1. O3-Acetyl-L-serine acetate-lyase (adding hydrogen sulfide), EC 2.5.1.47
   O-Acetyl-L-serine + Selenide ⇌ Acetate + H+ + Selenocysteine  (cytosol_0)
   Genes: ACZ81_RS05740

enterobacterial common antigen biosynthesis
1. dTDP-4-amino-4,6-dideoxy-D-glucose acetyltransferase, EC 2.3.1.-, 2.3.1.210
   Acetyl-CoA + dTDP-4-amino-4,6-dideoxy-D-galactose → CoA + H+ + dTDP-4-acetamido-4,6-dideoxy-D-galactose  (cytosol_0)
   Genes: ACZ81_RS13790 or ACZ81_RS04785 or ACZ81_RS05590 or ACZ81_RS05380
2. dTDP-N-4-acetamido-4,6-dideoxy-D-galactose transferase, EC 2.4.1.-, 2.4.1.325
   dTDP-4-acetamido-4,6-dideoxy-D-galactose + Undecaprenyl-diphospho-N-acetylglucosamine-N-acetylmannosaminuronate ⇌ dTDP + Undecaprenyl-diphospho N-acetylglucosamine-N-acetylmannosaminuronate-N-acetamido-4,6-dideoxy-D-galactose  (cytosol_0)
   Genes: ACZ81_RS19380

lactose degradation II
1. 3-Ketolactose galactohydrolase, EC 3.2.1.23
   H2O + 3-Ketolactose ⇌ beta-D-Glucose + 3-Keto-beta-D-galactose  (cytosol_0)
   Genes: ACZ81_RS01185

N-Glycan biosynthesis
1. GDPmannose:dolichyl-phosphate O-beta-D-mannosyltransferase, EC 2.4.1.83
   GDP-mannose + Dolichyl phosphate ⇌ GDP + Dolichyl phosphate D-mannose  (cytosol_0)
   Genes: ACZ81_RS03620

L-leucine degradation III
1. 3-Methylbutanol:NAD(P) oxidoreductase, EC 1.1.1.1, 1.1.1.265
   NAD + Isoamyl alcohol ⇌ NADH + H+ + 3-Methylbutanal  (cytosol_0)
   Genes: ACZ81_RS11285

pyrroloquinoline quinone biosynthesis
1. 6 2 Amino 2 carboxyethyl 7 8 dioxo 7 8 dihydroquinoline 2 4 dicarboxylate oxygen oxidoreductase cyclizing, EC 1.3.3.11
   3 O2 + 6-(2-Amino-2-carboxyethyl)-7,8-dioxo-1,2,3,4,7,8-hexahydroquinoline- 2,4-dicarboxylate → 2 H2O + 2 H2O2 + H+ + Pyrroloquinoline-quinone  (cytosol_0)
   Genes: ACZ81_RS15935

phenylmercury acetate degradation
1. Hg:NADP+ oxidoreductase, EC 1.16.1.1
   NADP + Hg ⇌ NADPH + H+ + Hg2+  (cytosol_0)
   Genes: ACZ81_RS20070

L-carnitine degradation I
1. Carnityl-CoA dehydratse, EC 4.2.1.-, 4.2.1.149
   Carnitinyl-CoA ⇌ H2O + crotonobetainyl-CoA  (cytosol_0)
   Genes: ACZ81_RS00075

L-methionine salvage from L-homocysteine
1. S methylmethionine homocysteine transmethylase, EC 2.1.1.10
   Homocysteine + S-Methyl-L-methionine ⇌ 2 L-Methionine + H+  (cytosol_0)
   Genes: ACZ81_RS18215 or ACZ81_RS18645

long-chain fatty acid activation
1. acyl coenzyme A ligase, EC 6.2.1.3
   ATP + CoA + ocdca → PPi + AMP + H+ + strcoa  (cytosol_0)
   Genes: ACZ81_RS16200
2. acyl coenzyme A ligase, EC 6.2.1.3
   ATP + CoA + Myristic acid → PPi + AMP + H+ + Myristoyl-CoA  (cytosol_0)
   Genes: ACZ81_RS16200

L-valine degradation I
1. isobutyryl CoA dehydrogenase, EC 1.3.8.-
   FADH2 + Methacrylyl-CoA → FAD + H+ + Isobutyryl-CoA  (cytosol_0)
   Genes: ACZ81_RS11100 or ACZ81_RS09955 or ACZ81_RS08660 or ACZ81_RS14115

Lipoic acid metabolism
1. octanoyl-[acp]:protein N6-octanoyltransferase, EC 2.3.1.181
   Octanoyl-ACP + Apoprotein → H+ + ACP + Protein N6-(octanoyl)lysine  (cytosol_0)
   Genes: ACZ81_RS09285

Caprolactam degradation
1. epsilon-Caprolactone lactonohydrolase, EC 3.1.1.-, 3.1.1.17
   H2O + 2-Oxepanone ⇌ H+ + 6-Hydroxyhexanoate  (cytosol_0)
   Genes: ACZ81_RS17985

Styrene degradation
1. AMID5, EC 3.5.1.4
   H2O + Acrylamide → NH3 + Acrylate  (cytosol_0)
   Genes: ACZ81_RS19175 or ACZ81_RS07900

Ethylbenzene degradation
1. rxn03796, EC 2.3.1.-, 2.3.1.16
   CoA + Benzoyl acetyl-CoA ⇌ Acetyl-CoA + H+ + Benzoyl-CoA  (cytosol_0)
   Genes: ACZ81_RS05590 or ACZ81_RS04785 or ACZ81_RS13790 or ACZ81_RS05380

Bisphenol degradation
1. rxn04694, EC 4.2.1.-
   1,2-Bis(4-hydroxyphenyl)-2-propanol ⇌ H2O + 4,4'-Dihydroxy-alpha-methylstilbene  (cytosol_0)
   Genes: ACZ81_RS00075

9-decynoate biosynthesis
1. acyl-[acyl-carrier-protein] synthetase  (n-C10:0), EC 6.2.1.20
   ATP + Decanoate + ACP → PPi + AMP + H+ + Decanoyl-ACP  (cytosol_0)
   Genes: ACZ81_RS05120 or ACZ81_RS08570

Monoterpenoid biosynthesis
1. geranyl-diphosphate diphosphate-lyase [(3R)-linalool-forming], EC 4.2.3.26
   H2O + Geranyldiphosphate → PPi + H+ + Linalool  (cytosol_0)
   Genes: ACZ81_RS09425

beta-alanine biosynthesis II
1. Propanoate:CoA ligase (AMP-forming), EC 6.2.1.1, 6.2.1.17
   ATP + CoA + Propionate → PPi + AMP + H+ + Propionyl-CoA  (cytosol_0)
   Genes: ACZ81_RS07070

sorbitol biosynthesis II
1. D-Glucose:D-fructose oxidoreductase, EC 1.1.99.28
   D-Glucose + D-Fructose ⇌ Gluconolactone + Sorbitol  (cytosol_0)
   Genes: ACZ81_RS15750

phytyl diphosphate biosynthesis
1. tetrahydrogeranylgeranyl-diphosphate:NADP+ oxidoreductase, EC 1.3.1.-
   NADPH + H+ + Dihydrogeranylgeranyl diphosphate ⇌ NADP + Tetrahydrogeranylgeranyl diphosphate  (cytosol_0)
   Genes: ACZ81_RS06825 or ACZ81_RS19190

biotin biosynthesis I
1. 3-oxo-glutaryl-[acp] methyl ester reductase, EC 1.1.1.100
   NADPH + H+ + 3-Ketoglutaryl-ACP-methyl-ester ⇌ NADP + 3-Hydroxyglutaryl-ACP-methyl-ester  (cytosol_0)
   Genes: ACZ81_RS12200
2. 3-oxo-pimeloyl-[acp] methyl ester reductase, EC 1.1.1.100
   NADPH + H+ + 3-Ketopimeloyl-ACP-methyl-esters ⇌ NADP + 3-hydroxypimeloyl-ACP-methyl-esters  (cytosol_0)
   Genes: ACZ81_RS12200

thiamine diphosphate biosynthesis I (E. coli)
1. thiamin phosphate synthase, EC 2.5.1.3
   2 H+ + 4-Amino-2-methyl-5-diphosphomethylpyrimidine + (2R,5Z)-4-methyl-5-[2-(phosphonatooxy)ethylidene]-2,5-dihydro-1,3-thiazole-2-carboxylate → CO2 + PPi + Thiamine phosphate  (cytosol_0)
   Genes: ACZ81_RS18365

thiazole biosynthesis II (aerobic bacteria)
1. thiazole synthase, EC 2.8.1.10
   2 H2O + H+ + (2R,5Z)-4-methyl-5-[2-(phosphonatooxy)ethylidene]-2,5-dihydro-1,3-thiazole-2-carboxylate + C-terminal Gly-Gly residue → 1-deoxy-D-xylulose5-phosphate + Iminoglycine + C-terminal Gly-NH-CH(2)-C(O)SH residue  (cytosol_0)
   Genes: ACZ81_RS00480

bis(guanylyl molybdenum cofactor) biosynthesis
1. rxn44539_c0, EC 2.7.7.77
   2 GTP + bis(molybdenum cofactor) ⇌ 2 PPi + bis(guanylyl molybdopterin) cofactor  (cytosol_0)
   Genes: ACZ81_RS08460

L-lysine degradation VII
1. RXN-8243
   H2O2 + 2-Oxo-6-aminocaproate → H2O + CO2 + 5-Aminopentanoate  (cytosol_0)
   Genes: unknown gene

6-hydroxymethyl-dihydropterin diphosphate biosynthesis II (Methanocaldococcus)
1. RXN-12358, EC 3.6.1.-
   H2O + (1S,2R)-1-(2-amino-4-oxo-3,4,7,8-tetrahydropteridin-6-yl)-1,3-dihydroxypropan-2-yl phosphate ⇌ Phosphate + Dihydroneopterin  (cytosol_0)
   Genes: ACZ81_RS02805 or ACZ81_RS08155 or ACZ81_RS17680

methyl-coenzyme M oxidation to CO2
1. FTRMBARK-RXN, EC 2.3.1.-
   5-formyl-H4SPT + Methanofurans → H+ + tetrahydrosarcinapterin + Formyl-methanofurans  (cytosol_0)
   Genes: ACZ81_RS05590 or ACZ81_RS04785 or ACZ81_RS13790 or ACZ81_RS05380

thiazole biosynthesis I (facultative anaerobic bacteria)
1. rxn42709_c0, EC 4.1.99.19
   NADPH + S-Adenosyl-L-methionine + L-Tyrosine ⇌ NADP + L-Methionine + p-Cresol + 5'-Deoxyadenosine + Iminoglycine  (cytosol_0)
   Genes: ACZ81_RS00475

guanylyl molybdenum cofactor biosynthesis
1. MobA, EC 2.7.7.77
   GTP + Mo-molybdopterin ⇌ PPi + MGD  (cytosol_0)
   Genes: ACZ81_RS08460

methanogenesis from acetate
1. MTRMBARK-RXN, EC 2.1.1.-
   Methyl CoM + tetrahydrosarcinapterin ⇌ CoM + 1-[4-({(1R)-1-[(6S,7S)-2-amino-5,7-dimethyl-4-oxo-3,4,5,6,7,8-hexahydropteridin-6-yl]ethyl}amino)phenyl]-5-O-[5-O-({[(2S)-4-carboxylato-1-{[(1S)-1,3-dicarboxylatopropyl]amino}-1-oxobutan-2-yl]oxy}phosphinato)-alpha-DD-ribofuranosyl]-1-deoxy-D-ribitol  (cytosol_0)
   Genes: ACZ81_RS08365

fatty acid elongation -- saturated
1. 3-oxo-stearoyl-[acyl-carrier protein] reductase, EC 1.1.1.100
   NADP + O-(S-3R-hydroxyoctadecanoylpantetheine-4'-phosphoryl)-L-serine residue ⇌ NADPH + H+ + 3-Oxostearoyl-[acp]  (cytosol_0)
   Genes: ACZ81_RS12200

cellulose degradation II (fungi)
1. cellulosin AP, EC 3.2.1.4
   Cellodextrins → (1,4-beta-D-glucosyl)n  (cytosol_0)
   Genes: ACZ81_RS16440

superpathway of unsaturated fatty acids biosynthesis (E. coli)
1. RXN0-2142, EC 1.1.1.100
   NADPH + O-[S-3-oxo-(5Z-dodecenoylpantetheine)-4'-phosphoryl]-L-serine residue ⇌ NADP + O-[S-(3R)-hydroxy-(5Z)-dodecenoylpantetheine-4'-phosphoryl]-L-serine residue  (cytosol_0)
   Genes: ACZ81_RS12200

palmitoleate biosynthesis I (from (5Z)-dodec-5-enoate)
1. RXN-10655, EC 1.1.1.100
   NADPH + 3-oxo-cis-D7-tetradecenoyl-ACPs ⇌ NADP + H+ + 3-hydroxy-cis-D7-tetraecenoyl-ACPs  (cytosol_0)
   Genes: ACZ81_RS12200
2. RXN-10659, EC 1.1.1.100
   NADPH + 3-oxo-cis-D9-hexadecenoyl-ACPs ⇌ NADP + 3-hydroxy-cis-D9-hexaecenoyl-ACPs  (cytosol_0)
   Genes: ACZ81_RS12200

CDP-diacylglycerol biosynthesis III
1. RXN-9590, EC 2.3.1.cq
   Phosphate + Acyl-[acyl-carrier protein] ⇌ ACP + Acyl-Phosphates  (cytosol_0)
   Genes: ACZ81_RS08550
2. acyl phosphate:glycerol-3-phosphate acyltransferase, EC 2.3.1.-
   Glycerol-3-phosphate + Acyl-Phosphates ⇌ Phosphate + ACYL-SN-GLYCEROL-3P  (cytosol_0)
   Genes: ACZ81_RS05380 or ACZ81_RS13790 or ACZ81_RS04785 or ACZ81_RS05590

(Kdo)2-lipid A biosynthesis I
1. MYRISTOYLACYLTRAN-RXN, EC 2.3.1.-, 2.3.1.243
   Lauroyl-KDO2-lipid IV(A) + Myristoyl-ACP → kdo2-lipid a + ACP  (cytosol_0)
   Genes: ACZ81_RS13790 or ACZ81_RS05590 or ACZ81_RS04785 or ACZ81_RS05380

L-methionine degradation I (to L-homocysteine)
1. RXN-7605, EC 2.1.1.-
   S-Adenosyl-L-methionine + Demethylated-methyl-acceptors ⇌ S-Adenosyl-homocysteine + H+ + Methylated-methyl-acceptors  (cytosol_0)
   Genes: ACZ81_RS08365

glycine biosynthesis II
1. RXN-8629, EC 1.8.1.4
   NAD + DIHYDROLIPOYL-GCVH ⇌ NADH + H+ + PROTEIN-LIPOYLLYSINE  (cytosol_0)
   Genes: ACZ81_RS04020 or ACZ81_RS13160
2. glycine H protein lipoyllysine oxidoreductase decarboxylating acceptor amino methylating, EC 1.4.4.2
   Glycine + H+ + PROTEIN-LIPOYLLYSINE → CO2 + AMINOMETHYLDIHYDROLIPOYL-GCVH  (cytosol_0)
   Genes: ACZ81_RS04020 or ACZ81_RS13160

2-methylcitrate cycle II
1. 2 methylcitrate dehydratase 2 methyl trans aconitate forming, EC 4.2.1.117
   (1S,2S)-2-hydroxy-1-methylpropane-1,2,3-tricarboxylate ⇌ H2O + (1E)-1-methylprop-1-ene-1,2,3-tricarboxylate  (cytosol_0)
   Genes: ACZ81_RS15300
2. 2-methylaconitate isomerase
   (1E)-1-methylprop-1-ene-1,2,3-tricarboxylate ⇌ cis-2-Methylaconitate  (cytosol_0)
   Genes: ACZ81_RS15305

crocetin biosynthesis
1. RXN-8477, EC 2.4.1.-
   (3S)-3-hydroxycyclocitral + UDP-GLUCOSE ⇌ UDP + Picrocrocin  (cytosol_0)
   Genes: ACZ81_RS19380

iron reduction and absorption
1. Fe2 plus NAD plus oxidoreductase, EC 1.16.1.7
   2 Fe2+ + NAD + H+ ⇌ NADH + 2 fe3  (cytosol_0)
   Genes: unknown gene